Pathway: Citrate cycle (TCA cycle) - Rhodococcus sp. PAMC28707
KEGG pathway rhpc00020
Organism: Rhodococcus sp. PAMC28707 (Prokaryotes > Bacteria > Actinomycetota > Rhodococcus)
Derived from the reference map by orthology, which does not show that the pathway is active here.
Only part of this genome's gene assignments is listed here.
Class: Metabolism > Carbohydrate metabolism

The citrate cycle (TCA cycle, Krebs cycle) is an important aerobic pathway for the final steps of the oxidation of carbohydrates and fatty acids. The cycle starts with acetyl-CoA, the activated form of acetate, derived from glycolysis and pyruvate oxidation for carbohydrates and from beta oxidation of fatty acids. The two-carbon acetyl group in acetyl-CoA is transferred to the four-carbon compound of oxaloacetate to form the six-carbon compound of citrate. In a series of reactions two carbons in citrate are oxidized to CO2 and the reaction pathway supplies NADH for use in the oxidative phosphorylation and other metabolic processes. The pathway also supplies important precursor metabolites including 2-oxoglutarate. At the end of the cycle the remaining four-carbon part is transformed back to oxaloacetate. According to the genome sequence data, many organisms seem to lack genes for the full cycle, but contain genes for specific segments.

Citrate cycle, first carbon oxidation, oxaloacetate => 2-oxoglutarate (module M00010, complete in this genome):
(1) Oxaloacetate + Acetyl-CoA <=> Citrate. Citrate + CoA <=> Acetyl-CoA + H2O + Oxaloacetate (R00351, EC 2.3.3.1). Catalysed by citrate synthase: E5720_05925, E5720_05945.
(2) Citrate <=> Isocitrate. Reaction R01325 then R01900 or R01324.
(3) Isocitrate => 2-Oxoglutarate. Isocitrate + NADP+ <=> Oxalosuccinate + NADPH + H+ (R01899, EC 1.1.1.42). Catalysed by isocitrate dehydrogenase: E5720_16135. Then: Oxalosuccinate <=> 2-Oxoglutarate + CO2 (R00268, EC 1.1.1.42). Catalysed by isocitrate dehydrogenase: E5720_16135. Alternatively: Isocitrate + NADP+ <=> 2-Oxoglutarate + CO2 + NADPH + H+ (R00267, EC 1.1.1.42). Catalysed by isocitrate dehydrogenase: E5720_16135.

Further reactions:
- Enzyme N6-(dihydrolipoyl)lysine <=> Enzyme N6-(lipoyl)lysine. Enzyme N6-(dihydrolipoyl)lysine + NAD+ <=> Enzyme N6-(lipoyl)lysine + NADH + H+ (R07618, EC 1.8.1.4). Catalysed by dihydrolipoyl dehydrogenase: lpdA (E5720_13455).
- Succinyl-CoA <=> Succinate. ATP + Succinate + CoA <=> ADP + Orthophosphate + Succinyl-CoA (R00405, EC 6.2.1.5). Catalysed by succinyl-CoA synthetase alpha subunit: sucD (E5720_05330); succinyl-CoA synthetase beta subunit: sucC (E5720_05335).
- Pyruvate + Thiamin diphosphate => 2-(alpha-Hydroxyethyl)thiamine diphosphate. Pyruvate + Thiamin diphosphate <=> 2-(alpha-Hydroxyethyl)thiamine diphosphate + CO2 (R00014, EC 1.2.4.1). Catalysed by pyruvate dehydrogenase E1 component: aceE (E5720_19205).
- 2-(alpha-Hydroxyethyl)thiamine diphosphate + Enzyme N6-(lipoyl)lysine <=> [Dihydrolipoyllysine-residue acetyltransferase] S-acetyldihydrolipoyllysine + Thiamin diphosphate (R03270, EC 1.2.4.1). Catalysed by pyruvate dehydrogenase E1 component: aceE.

Modules complete in this genome:
- Citrate cycle, first carbon oxidation, oxaloacetate => 2-oxoglutarate (M00010)
